One subsystem of Path2Models BMID000000140248, a genome-scale metabolic model of Streptomyces coelicolor (strain ATCC BAA-471 / A3(2) / M145): 3 reactions and 2 genes.
The model assigns no subsystems; reactions are grouped by the KEGG pathway of their KEGG reaction, so a group may be only a fragment of its pathway. Arrows are two-way because the pipeline did not curate directions.

reaction | equation | compartment | EC | gene rule | PMID
1-Acyl-glycerone-3-phosphate:long-chain-alcohol O-3-phospho-2-oxopropanyltransferase | 1-acylglycerone 3-phosphate + fatty alcohol <=> Long-chain acid anion + O-alkylglycerone phosphate | intracellular | 2.5.1.26 | SCO0668 | -
Plasmenylethanolamine ethanolamine phosphohydrolase | H(+) + phosphoethanolamine + 1-O-(alk-1-enyl)-2-O-acylglycerol <=> 1-(alk-1-enyl)-2-acyl-sn-glycero-3-phosphoethanolamine + H2O | intracellular | 3.1.4.3 | SCO6691 | -
R07384 | H(+) + 1-(alk-1-enyl)-2-acyl-sn-glycero-3-phosphoethanolamine + CMP <=> 1-O-(alk-1-enyl)-2-O-acylglycerol + CDP-ethanolamine(1-) | intracellular | 2.7.8.1 | SCO6691 | -

Subsystem: Ether lipid metabolism